Biosynthesis of cofactors - Vibrio chagasii YSX05
KEGG pathway vcg01240
Organism: Vibrio chagasii YSX05
Projected from a reference pathway through KEGG orthologs, so not all of it need apply to this organism.
Only part of this genome's gene assignments is listed here.
Class: Pathway map

[Heme biosynthesis, plants and bacteria, glutamate => heme (module M00121, partly present)]
Step 1: L-Glutamate => L-Glutamyl-tRNA(Glu). tRNA(Glu) + L-Glutamate + ATP <=> L-Glutamyl-tRNA(Glu) + Diphosphate + AMP (R05578, EC 6.1.1.17). Catalysed by glutamyl-tRNA synthetase: gltX (L0991_09660).
Step 2: L-Glutamyl-tRNA(Glu) => (S)-4-Amino-5-oxopentanoate. L-Glutamyl-tRNA(Glu) + NADPH + H+ <=> (S)-4-Amino-5-oxopentanoate + tRNA(Glu) + NADP+ (R04109, EC 1.2.1.70). Catalysed by glutamyl-tRNA reductase: hemA (L0991_09780).
Step 3: (S)-4-Amino-5-oxopentanoate => 5-Aminolevulinate. Reaction R02272.
Step 4: 5-Aminolevulinate => Porphobilinogen. 2 5-Aminolevulinate <=> Porphobilinogen + 2 H2O (R00036, EC 4.2.1.24). Catalysed by porphobilinogen synthase: hemB (L0991_12930).
Step 5: Porphobilinogen => Hydroxymethylbilane. 4 Porphobilinogen + H2O <=> Hydroxymethylbilane + 4 Ammonia (R00084, EC 2.5.1.61). Catalysed by hydroxymethylbilane synthase: hemC (L0991_13875).
Step 6: Hydroxymethylbilane => Uroporphyrinogen III. Reaction R03165.
Step 7: Uroporphyrinogen III => Coproporphyrinogen III. Uroporphyrinogen III <=> Coproporphyrinogen III + 4 CO2 (R03197, EC 4.1.1.37). Catalysed by uroporphyrinogen decarboxylase: hemE (L0991_23210).
Step 8: Coproporphyrinogen III => Protoporphyrinogen IX. Coproporphyrinogen III + Oxygen <=> Protoporphyrinogen IX + 2 CO2 + 2 H2O (R03220, EC 1.3.3.3). Catalysed by coproporphyrinogen III oxidase: hemF (L0991_13570). Alternatively: Coproporphyrinogen III + 2 S-Adenosyl-L-methionine <=> Protoporphyrinogen IX + 2 CO2 + 2 L-Methionine + 2 5'-Deoxyadenosine (R06895, EC 1.3.98.3). Catalysed by oxygen-independent coproporphyrinogen III oxidase: hemN (L0991_12885).
Step 9: Protoporphyrinogen IX => Protoporphyrin. Reaction R03222 or R09489 or R12605.
Step 10: Protoporphyrin => Heme. Reaction R00310.

[Tetrahydrofolate biosynthesis, mediated by ribA and trpF, GTP => THF (module M00840, partly present)]
Step 1: GTP => 2,5-Diamino-6-(5-phospho-D-ribosylamino)pyrimidin-4(3H)-one. GTP + 4 H2O <=> Formate + 2,5-Diamino-6-(5-phospho-D-ribosylamino)pyrimidin-4(3H)-one + 2 Orthophosphate (R00425, EC 3.5.4.25). Catalysed by 3,4-dihydroxy 2-butanone 4-phosphate synthase / GTP cyclohydrolase II: ribB (L0991_01200).
Step 2: 2,5-Diamino-6-(5-phospho-D-ribosylamino)pyrimidin-4(3H)-one => Dihydroneopterin phosphate. Reaction R11072.
Step 3: Dihydroneopterin phosphate => 7,8-Dihydroneopterin. Reaction R04621.
Step 4: 7,8-Dihydroneopterin => 6-(Hydroxymethyl)-7,8-dihydropterin. 7,8-Dihydroneopterin <=> Glycolaldehyde + 6-(Hydroxymethyl)-7,8-dihydropterin (R03504, EC 4.1.2.25). Catalysed by 7,8-dihydroneopterin aldolase/epimerase/oxygenase: folB (L0991_11385).
Step 5: 6-(Hydroxymethyl)-7,8-dihydropterin => 6-Hydroxymethyl-7,8-dihydropterin diphosphate. ATP + 6-(Hydroxymethyl)-7,8-dihydropterin <=> AMP + 6-Hydroxymethyl-7,8-dihydropterin diphosphate (R03503, EC 2.7.6.3). Catalysed by 2-amino-4-hydroxy-6-hydroxymethyldihydropteridine diphosphokinase: folK (L0991_00530).
Step 6: From the product of step 4: 6-(Hydroxymethyl)-7,8-dihydropterin => Dihydropteroate. 6-(Hydroxymethyl)-7,8-dihydropterin + 4-Aminobenzoate <=> Dihydropteroate + H2O (R03066, EC 2.5.1.15). Catalysed by dihydropteroate synthase: folP (L0991_00735).
Step 7: From the product of step 5: 6-Hydroxymethyl-7,8-dihydropterin diphosphate => Dihydropteroate. 6-Hydroxymethyl-7,8-dihydropterin diphosphate + 4-Aminobenzoate <=> Diphosphate + Dihydropteroate (R03067, EC 2.5.1.15). Catalysed by dihydropteroate synthase: folP.
Step 8: Dihydropteroate => Dihydrofolate. Reaction R02237.
Step 9: Dihydrofolate <=> Tetrahydrofolate. Tetrahydrofolate + NAD+ <=> Dihydrofolate + NADH + H+ (R00936, EC 1.5.1.3). Catalysed by dihydrofolate reductase: folA (L0991_11570). Alternatively: Tetrahydrofolate + NADP+ <=> Dihydrofolate + NADPH + H+ (R00939, EC 1.5.1.3). Catalysed by dihydrofolate reductase: folA.

[Pyridoxal phosphate biosynthesis, erythrose-4P => pyridoxal-P (module M00124, partly present)]
Step 1: D-Erythrose 4-phosphate <=> 4-Phospho-D-erythronate. D-Erythrose 4-phosphate + NAD+ + H2O <=> 4-Phospho-D-erythronate + NADH + H+ (R01825, EC 1.2.1.72). Catalysed by D-erythrose 4-phosphate dehydrogenase: epd (L0991_00015).
Step 2: 4-Phospho-D-erythronate <=> 2-Oxo-3-hydroxy-4-phosphobutanoate. Reaction R04210.
Step 3: 2-Oxo-3-hydroxy-4-phosphobutanoate <=> O-Phospho-4-hydroxy-L-threonine. O-Phospho-4-hydroxy-L-threonine + 2-Oxoglutarate <=> 2-Oxo-3-hydroxy-4-phosphobutanoate + L-Glutamate (R05085, EC 2.6.1.52). Catalysed by phosphoserine aminotransferase: serC (L0991_07415).
Step 4: O-Phospho-4-hydroxy-L-threonine => 2-Amino-3-oxo-4-phosphonooxybutyrate. O-Phospho-4-hydroxy-L-threonine + NAD+ <=> 2-Amino-3-oxo-4-phosphonooxybutyrate + NADH + H+ (R05681, EC 1.1.1.262). Catalysed by 4-hydroxythreonine-4-phosphate dehydrogenase: pdxA (L0991_11550).
Step 5: 2-Amino-3-oxo-4-phosphonooxybutyrate => 3-Amino-2-oxopropyl phosphate. 2-Amino-3-oxo-4-phosphonooxybutyrate <=> 3-Amino-2-oxopropyl phosphate + CO2 (R07406, EC 1.1.1.262). Catalysed by 4-hydroxythreonine-4-phosphate dehydrogenase: pdxA.
Step 6: 3-Amino-2-oxopropyl phosphate => Pyridoxine phosphate. Reaction R05838.
Step 7: Pyridoxine phosphate => Pyridoxal phosphate. Reaction R00278.

[Molybdenum cofactor biosynthesis, GTP => molybdenum cofactor (module M00880, partly present)]
Step 1: GTP => (8S)-3',8-Cyclo-7,8-dihydroguanosine 5'-triphosphate. GTP + S-Adenosyl-L-methionine + Reduced acceptor <=> (8S)-3',8-Cyclo-7,8-dihydroguanosine 5'-triphosphate + 5'-Deoxyadenosine + L-Methionine + Acceptor (R09394, EC 4.1.99.22). Catalysed by GTP 3',8-cyclase: moaA (L0991_02600).
Step 2: (8S)-3',8-Cyclo-7,8-dihydroguanosine 5'-triphosphate => Precursor Z. (8S)-3',8-Cyclo-7,8-dihydroguanosine 5'-triphosphate + H2O <=> Precursor Z + Diphosphate (R11372, EC 4.6.1.17). Catalysed by cyclic pyranopterin monophosphate synthase: moaC (L0991_02610).
Step 3: Precursor Z => Molybdopterin. Precursor Z + 2 Thiocarboxy-[sulfur-carrier protein] <=> Molybdopterin + 2 Sulfur-carrier protein (R09395, EC 2.8.1.12). Catalysed by molybdopterin synthase catalytic subunit: moaE (L0991_02620).
Step 4: Molybdopterin => Adenylated molybdopterin. ATP + Molybdopterin <=> Diphosphate + Adenylated molybdopterin (R09726, EC 2.7.7.75). Catalysed by molybdopterin adenylyltransferase: moaB (L0991_02605).
Step 5: Adenylated molybdopterin => Molybdoenzyme molybdenum cofactor. Reaction R09735.

[Further reactions]
Malonyl-[acp] methyl ester => 3-Ketoglutaryl-[acp] methyl ester. Malonyl-[acp] methyl ester + Malonyl-[acyl-carrier protein] <=> 3-Ketoglutaryl-[acp] methyl ester + CO2 + Acyl-carrier protein (R10115, EC 2.3.1.41). Catalysed by 3-oxoacyl-[acyl-carrier-protein] synthase I: fabB (L0991_02225).
Glutaryl-[acp] methyl ester => 3-Ketopimeloyl-[acp] methyl ester. Glutaryl-[acp] methyl ester + Malonyl-[acyl-carrier protein] <=> 3-Ketopimeloyl-[acp] methyl ester + CO2 + Acyl-carrier protein (R10119, EC 2.3.1.41). Catalysed by 3-oxoacyl-[acyl-carrier-protein] synthase I: fabB.
Pimeloyl-[acyl-carrier protein] methyl ester => Pimeloyl-[acyl-carrier protein]. Pimeloyl-[acyl-carrier protein] methyl ester + H2O <=> Pimeloyl-[acyl-carrier protein] + Methanol (R09725, EC 3.1.1.85). Catalysed by pimeloyl-[acyl-carrier protein] methyl ester esterase: bioH (L0991_12725).
D-Ribulose 5-phosphate => L-3,4-Dihydroxybutan-2-one 4-phosphate. D-Ribulose 5-phosphate <=> L-3,4-Dihydroxybutan-2-one 4-phosphate + Formate (R07281, EC 4.1.99.12). Catalysed by 3,4-dihydroxy 2-butanone 4-phosphate synthase / GTP cyclohydrolase II: ribB.
L-Tyrosine => Iminoglycine. L-Tyrosine + S-Adenosyl-L-methionine + Reduced acceptor <=> Iminoglycine + 4-Cresol + 5'-Deoxyadenosine + L-Methionine + Acceptor (R10246, EC 4.1.99.19). Catalysed by 2-iminoacetate synthase: thiH (L0991_13670).
Thiamin monophosphate => Thiamin diphosphate. ATP + Thiamin monophosphate <=> ADP + Thiamin diphosphate (R00617, EC 2.7.4.16). Catalysed by thiamine-monophosphate kinase: thiL (L0991_01215).
2-Polyprenyl-6-hydroxyphenol => 2-Polyprenyl-6-methoxyphenol. 2-Polyprenyl-6-hydroxyphenol + S-Adenosyl-L-methionine <=> 2-Polyprenyl-6-methoxyphenol + S-Adenosyl-L-homocysteine (R08769, EC 2.1.1.222). Catalysed by 2-polyprenyl-6-hydroxyphenyl methylase / 3-demethylubiquinone-9 3-methyltransferase: ubiG (L0991_03985).
3-Demethylubiquinol => Ubiquinol. S-Adenosyl-L-methionine + 3-Demethylubiquinol <=> S-Adenosyl-L-homocysteine + Ubiquinol (R12657, EC 2.1.1.64). Catalysed by 2-polyprenyl-6-hydroxyphenyl methylase / 3-demethylubiquinone-9 3-methyltransferase: ubiG.
Deamino-NAD+ => NAD+. ATP + Deamino-NAD+ + Ammonia <=> AMP + Diphosphate + NAD+ (R00189, EC 6.3.1.5). Catalysed by NAD+ synthase: nadE (L0991_17375).
L-Glutamine => Carbamoyl phosphate. 2 ATP + L-Glutamine + HCO3- + H2O <=> 2 ADP + Orthophosphate + L-Glutamate + Carbamoyl phosphate (R00575, EC 6.3.5.5). Catalysed by carbamoyl-phosphate synthase large subunit: carB (L0991_11105); carbamoyl-phosphate synthase small subunit: carA (L0991_11110).
N-Carbamoyl-L-aspartate => (S)-Dihydroorotate. (S)-Dihydroorotate + H2O <=> N-Carbamoyl-L-aspartate (R01993, EC 3.5.2.3). Catalysed by dihydroorotase: pyrC (L0991_17390).
Orotate + 5-Phospho-alpha-D-ribose 1-diphosphate => Orotidine 5'-phosphate. Orotidine 5'-phosphate + Diphosphate <=> Orotate + 5-Phospho-alpha-D-ribose 1-diphosphate (R01870, EC 2.4.2.10). Catalysed by orotate phosphoribosyltransferase: pyrE (L0991_12635).
Orotidine 5'-phosphate => UMP. Orotidine 5'-phosphate <=> UMP + CO2 (R00965, EC 4.1.1.23). Catalysed by orotidine-5'-phosphate decarboxylase: pyrF (L0991_08230).
8-Amino-7-oxononanoate => 7,8-Diaminononanoate. S-Adenosyl-L-methionine + 8-Amino-7-oxononanoate <=> S-Adenosyl-4-methylthio-2-oxobutanoate + 7,8-Diaminononanoate (R03231, EC 2.6.1.62). Catalysed by adenosylmethionine---8-amino-7-oxononanoate aminotransferase: bioA (L0991_08170).
Iminoaspartate => Quinolinate. Quinolinate + 2 H2O + Orthophosphate <=> Iminoaspartate + Glycerone phosphate (R04292, EC 2.5.1.72). Catalysed by quinolinate synthase: nadA (L0991_03270).
(R)-Pantoate + beta-Alanine => Pantothenate. ATP + (R)-Pantoate + beta-Alanine <=> AMP + Diphosphate + Pantothenate (R02473, EC 6.3.2.1). Catalysed by pantoate--beta-alanine ligase: panC (L0991_00520).
5,10-Methylenetetrahydrofolate <=> 5,10-Methenyltetrahydrofolate. 5,10-Methylenetetrahydrofolate + NADP+ <=> 5,10-Methenyltetrahydrofolate + NADPH (R01220, EC 1.5.1.5). Catalysed by methylenetetrahydrofolate dehydrogenase (NADP+) / methenyltetrahydrofolate cyclohydrolase: folD (L0991_02185).
5,10-Methenyltetrahydrofolate <=> 10-Formyltetrahydrofolate. 5,10-Methenyltetrahydrofolate + H2O <=> 10-Formyltetrahydrofolate + H+ (R01655, EC 3.5.4.9). Catalysed by methylenetetrahydrofolate dehydrogenase (NADP+) / methenyltetrahydrofolate cyclohydrolase: folD.
L-Glutamate => gamma-L-Glutamyl-L-cysteine. ATP + L-Glutamate + L-Cysteine <=> ADP + Orthophosphate + gamma-L-Glutamyl-L-cysteine (R00894, EC 6.3.2.2). Catalysed by glutamate---cysteine ligase: gshA (L0991_00375).
Chorismate => 4-Amino-4-deoxychorismate. Chorismate + L-Glutamine <=> 4-Amino-4-deoxychorismate + L-Glutamate (R01716, EC 2.6.1.85). Catalysed by para-aminobenzoate synthetase component I: pabB (L0991_07310).
Heme => Heme O. Heme + H2O + trans,trans-Farnesyl diphosphate <=> Heme O + Diphosphate (R07411, EC 2.5.1.141). Catalysed by heme o synthase: cyoE (L0991_08480).
Dihydrofolate <=> Folate. Dihydrofolate + NAD+ <=> Folate + NADH + H+ (R02235, EC 1.5.1.3). Catalysed by dihydrofolate reductase: folA.
Folate => Tetrahydrofolate. Tetrahydrofolate + 2 NAD+ <=> Folate + 2 NADH + 2 H+ (R00937, EC 1.5.1.3). Catalysed by dihydrofolate reductase: folA.
Folate => Tetrahydrofolate. Tetrahydrofolate + 2 NADP+ <=> Folate + 2 NADPH + 2 H+ (R00940, EC 1.5.1.3). Catalysed by dihydrofolate reductase: folA.
Dihydrofolate <=> Folate. Dihydrofolate + NADP+ <=> Folate + NADPH + H+ (R02236, EC 1.5.1.3). Catalysed by dihydrofolate reductase: folA.
Thiamine => 5-(2-Hydroxyethyl)-4-methylthiazole + 4-Amino-5-hydroxymethyl-2-methylpyrimidine. Thiamine + H2O <=> 4-Amino-5-hydroxymethyl-2-methylpyrimidine + 5-(2-Hydroxyethyl)-4-methylthiazole + H+ (R02133, EC 3.5.99.2). Catalysed by thiaminase (transcriptional activator TenA): tenA (L0991_16775).
7,8-Dihydrobiopterin => Tetrahydrobiopterin. Tetrahydrobiopterin + NADP+ <=> 7,8-Dihydrobiopterin + NADPH + H+ (R11765, EC 1.5.1.3). Catalysed by dihydrofolate reductase: folA.
